guanosine nucleotides degradation III in an organism or community that the file does not name
Subsystem of ecoli_k12_genome (kshitijtandon/fisabio-gapseq-workshop), a genome-scale metabolic model of an organism or community that the file does not name. It holds 29 reactions and 13 genes.

1. Adenosine 5'-monophosphate phosphohydrolase, EC 3.1.3.5
   H2O + AMP -> Phosphate + Adenosine  (cytosol)
   Genes: NP_415013.1 or NP_415201.1 or NP_417224.1

2. Adenosine:phosphate alpha-D-ribosyltransferase, EC 2.4.2.1
   Phosphate + Adenosine <-> Adenine + Ribose 1-phosphate  (cytosol)
   Genes: NP_416902.1 or NP_417084.1 or NP_418801.1

3. Deoxyadenosine:orthophosphate ribosyltransferase, EC 2.4.2.1
   Phosphate + Deoxyadenosine <-> Adenine + deoxyribose-1-phosphate  (cytosol)
   Genes: NP_416902.1 or NP_417084.1 or NP_418801.1

4. Deoxyguanosine:orthophosphate ribosyltransferase, EC 2.4.2.1
   Phosphate + Deoxyguanosine <-> Guanine + deoxyribose-1-phosphate  (cytosol)
   Genes: NP_416902.1 or NP_417084.1 or NP_418799.1 or NP_418801.1

5. Guanine aminohydrolase, EC 3.5.4.3
   H2O + H+ + Guanine -> NH3 + XAN  (cytosol)
   Genes: NP_417359.1

6. hypoxanthine:NAD+ oxidoreductase, EC 1.17.1.4, 1.1.1.204
   H2O + NAD + HYXN <-> H+ + NADH + XAN  (cytosol)
   Genes: (NP_414818.1 or NP_417342.1 or NP_417357.1) and NP_417344.1

7. xanthine:NAD+ oxidoreductase, EC 1.17.1.4, 1.1.1.204
   H2O + NAD + XAN <-> H+ + NADH + Urate  (cytosol)
   Genes: (NP_414818.1 or NP_417342.1 or NP_417357.1) and NP_417343.1 and NP_417344.1

8. guanosine:phosphate alpha-D-ribosyltransferase, EC 2.4.2.1
   Phosphate + Guanosine <-> Ribose 1-phosphate + Guanine  (cytosol)
   Genes: NP_416902.1 or NP_417084.1 or NP_418801.1

9. inosine:phosphate alpha-D-ribosyltransferase, EC 2.4.2.1
   Phosphate + Inosine <-> Ribose 1-phosphate + HYXN  (cytosol)
   Genes: NP_416902.1 or NP_417084.1 or NP_418801.1

10. Deoxyinosine:orthophosphate ribosyltransferase, EC 2.4.2.1
   Phosphate + Deoxyinosine <-> HYXN + deoxyribose-1-phosphate  (cytosol)
   Genes: NP_416902.1 or NP_417084.1 or NP_418799.1 or NP_418801.1

11. deoxyuridine:orthophosphate 2-deoxy-D-ribosyltransferase, EC 2.4.2.1
   Phosphate + Deoxyuridine <-> Uracil + deoxyribose-1-phosphate  (cytosol)
   Genes: NP_416902.1 or NP_417084.1 or NP_418799.1 or NP_418801.1

12. purine-nucleoside:phosphate ribosyltransferase, EC 2.4.2.1
   Phosphate + Nebularine <-> Ribose 1-phosphate + Purine  (cytosol)
   Genes: NP_416902.1 or NP_417084.1 or NP_418801.1

13. Cytidine-5'-monophosphate phosphohydrolase, EC 3.1.3.5
   H2O + CMP -> Phosphate + Cytidine  (cytosol)
   Genes: NP_415013.1 or NP_415201.1 or NP_417224.1

14. Uridine 5'-monophosphate phosphohydrolase, EC 3.1.3.5
   H2O + UMP -> Phosphate + Uridine  (cytosol)
   Genes: NP_415013.1 or NP_415201.1 or NP_417224.1

15. Inosine 5'-monophosphate phosphohydrolase, EC 3.1.3.5
   H2O + IMP -> Phosphate + Inosine  (cytosol)
   Genes: NP_415013.1 or NP_415201.1 or NP_417224.1

16. Guanosine 5'-monophosphate phosphohydrolase, EC 3.1.3.5
   H2O + GMP -> Phosphate + Guanosine  (cytosol)
   Genes: NP_415013.1 or NP_415201.1 or NP_417224.1

17. Thymidylate 5'-phosphohydrolase, EC 3.1.3.5
   H2O + dTMP -> Phosphate + Thymidine  (cytosol)
   Genes: NP_415013.1 or NP_415201.1 or NP_417224.1

18. 2'-Deoxycytidine 5'-monophosphate phosphohydrolase, EC 3.1.3.5
   H2O + dCMP -> Phosphate + Deoxycytidine  (cytosol)
   Genes: NP_415013.1 or NP_415201.1 or NP_417224.1

19. 2'-Deoxyguanosine 5'-monophosphate phosphohydrolase, EC 3.1.3.5
   H2O + dGMP -> Phosphate + Deoxyguanosine  (cytosol)
   Genes: NP_415013.1 or NP_415201.1 or NP_417224.1

20. 2'-Deoxyadenosine 5'-monophosphate phosphohydrolase, EC 3.1.3.5
   H2O + dAMP -> Phosphate + Deoxyadenosine  (cytosol)
   Genes: NP_415013.1 or NP_415201.1 or NP_417224.1

21. 2'-Deoxyuridine 5'-monophosphate phosphohydrolase, EC 3.1.3.5
   H2O + dUMP -> Phosphate + Deoxyuridine  (cytosol)
   Genes: NP_415013.1 or NP_415201.1 or NP_417224.1

22. Nicotinamide ribonucleotide phosphohydrolase, EC 3.1.3.5
   H2O + Nicotinamide ribonucleotide -> Phosphate + N-Ribosylnicotinamide  (cytosol)
   Genes: NP_415013.1 or NP_415201.1 or NP_417224.1

23. N-Ribosylnicotinamide:orthophosphate ribosyltransferase, EC 2.4.2.1
   Phosphate + N-Ribosylnicotinamide -> H+ + Ribose 1-phosphate + Nicotinamide  (cytosol)
   Genes: NP_416902.1 or NP_417084.1 or NP_418801.1

24. Xanthosine 5'-phosphate phosphohydrolase, EC 3.1.3.5
   H2O + XMP -> Phosphate + Xanthosine  (cytosol)
   Genes: NP_415013.1 or NP_415201.1 or NP_417224.1

25. Xanthosine:orthophosphate ribosyltransferase, EC 2.4.2.1
   Phosphate + Xanthosine -> Ribose 1-phosphate + XAN  (cytosol)
   Genes: NP_416902.1 or NP_417084.1 or NP_418801.1

26. Nicotinate D-ribonucleotide phosphohydrolase, EC 3.1.3.5
   H2O + Nicotinate ribonucleotide -> Phosphate + Nicotinate D-ribonucleoside  (cytosol)
   Genes: NP_415013.1 or NP_415201.1 or NP_417224.1

27. Nicotinate D-ribonucleoside:orthophosphate ribosyltransferase, EC 2.4.2.1
   Phosphate + Nicotinate D-ribonucleoside -> H+ + Ribose 1-phosphate + Niacin  (cytosol)
   Genes: NP_416902.1 or NP_417084.1 or NP_418801.1

28. 5'-ribonucleotide phosphohydrolase, EC 3.1.3.5
   H2O + 5'-Ribonucleotide -> Phosphate + H+ + Ribonucleoside  (cytosol)
   Genes: NP_415013.1 or NP_415201.1 or NP_417224.1

29. 5'-nucleotidase (dIMP), EC 3.1.3.5
   H2O + dIMP -> Phosphate + Deoxyinosine  (cytosol)
   Genes: NP_415013.1 or NP_415201.1 or NP_417224.1

Genes: NP_415013.1, NP_415201.1, NP_417224.1, NP_416902.1, NP_417084.1, NP_418801.1, NP_417359.1, NP_414818.1, NP_417342.1, NP_417357.1, NP_417344.1, NP_418799.1, NP_417343.1